Selenoamino acid metabolism in an organism or community that the file does not name
Subsystem of SRR9274778.asm1 (Gibbons-Lab/2021_microbiome_course_data), a genome-scale metabolic model of an organism or community that the file does not name. It holds 4 reactions and 5 genes.
The model file names no subsystems; reactions are grouped by the subsystem or pathway that their identifiers have in BiGG, VMH, KEGG or MetaCyc, so a group may be only a fragment of its pathway.

1. Selenate adenylyltransferase, EC 2.7.7.4
   ATP + H+ + Selenate → Adenylylselenate + Diphosphate  (cytosol)
   Genes: k141_79_138 or (k141_79_136 and k141_79_137)
   MetaNetX MNXR104310

2. Adenylyl-selenate kinase, EC 2.7.1.25
   Adenylylselenate + ATP → 3'-Phosphoadenylylselenate + ADP + H+  (cytosol)
   Genes: k141_79_138 or (k141_79_136 and k141_79_137)
   MetaNetX MNXR95491

3. O3-Acetyl-L-serine acetate-lyase (adding hydrogen sulfide), cytosol, EC 2.5.1.47
   O-Acetyl-L-serine + Selenide → Acetate + Selenocysteine  (cytosol)
   Genes: k141_79_125
   KEGG R03601; MetaNetX MNXR95414

4. Selenocysteine lyase (nadph)
   Nicotinamide adenine dinucleotide phosphate - reduced + Selenocysteine → L-Alanine + Nicotinamide adenine dinucleotide phosphate + Selenide  (cytosol)
   Genes: k141_82_40
   MetaNetX MNXR104313

Genes: k141_79_125, k141_79_138, k141_79_136, k141_79_137, k141_82_40